purine degradation III (anaerobic) in an organism or community that the file does not name
Subsystem of Oxford Tomato Core Model (ljs1002/Shameer-et-al-Predicting-metabolism-during-growth-by-osmotic-cell-expansion), a genome-scale metabolic model of an organism or community that the file does not name. It holds 4 reactions.

- Formate + NAD -> CARBON-DIOXIDE + NADH in the plastid. 1.2.1.2-RXN:NIL, no gene assigned.
- Formate + NAD -> CARBON-DIOXIDE + NADH in the mitochondrion. 1.2.1.2-RXN:NIL, no gene assigned.
- Formate [plastid] + 0.1 aATP [plastid] + Tetrahydrofolate [plastid] + 0.9 ATP [plastid] + 0.4 H+ [plastid] -> 0.8 ADP [plastid] + 0.2 aADP [plastid] + 10-FORMYL-THF [plastid] + 0.3 aPi [cytoplasm] + 0.7 Pi [cytoplasm]. FORMATETHFLIG-RXN:Formate--tetrahydrofolate ligase (EC 6.3.4.3), no gene assigned.
- H2O + 5-10-METHENYL-THF -> 10-FORMYL-THF + H+ in the cytoplasm. METHENYLTHFCYCLOHYDRO-RXN:Methenyltetrahydrofolate cyclohydrolase (EC 3.5.4.9), no gene assigned.